One subsystem of B_wexlerae (DriesClose/Validation-PaRMMoSaHN), a genome-scale metabolic model of an organism or community that the file does not name: 6 reactions and 2 genes.

- 2-Oxoglutarate + L-Tryptophan ⇌ L-Glutamate + Indolepyruvate in the cytosol. L-Tryptophan:2-oxoglutarate aminotransferase (EC 2.6.1.1, 2.6.1.57, 2.6.1.27), encoded by KMAKEL_08250. KEGG R00684; MetaNetX MNXR104947.
- 2-Oxoglutarate + L-Phenylalanine ⇌ L-Glutamate + Phenylpyruvate in the cytosol. L-Phenylalanine:2-oxoglutarate aminotransferase (EC 2.6.1.1, 2.6.1.57, 2.6.1.27), encoded by KMAKEL_08250. MetaNetX MNXR102631.
- 2-Oxoglutarate + 5-Hydroxy-L-tryptophan ⇌ L-Glutamate + 5-Hydroxyindolepyruvate in the cytosol. 5-Hydroxy-L-tryptophan:2-oxoglutarate aminotransferase (EC 2.6.1.1, 2.6.1.57, 2.6.1.27), encoded by KMAKEL_08250. MetaNetX MNXR107675.
- H+ + Pretyrosine → H2O + CO2 + L-Phenylalanine in the cytosol. L-arogenate hydro-lyase (decarboxylating; L-phenylalanine-forming) (EC 4.2.1.51), encoded by KMAKEL_01620. KEGG R00691; MetaNetX MNXR95958.
- Chorismate → Prephenate in the cytosol. Chorismate pyruvatemutase (EC 5.4.99.5), encoded by KMAKEL_01620. KEGG R01715; MetaNetX MNXR96708.
- H+ + Prephenate → H2O + CO2 + Phenylpyruvate in the cytosol. prephenate hydro-lyase (decarboxylating; phenylpyruvate-forming) (EC 4.2.1.51), encoded by KMAKEL_01620. MetaNetX MNXR103123.

Genes: KMAKEL_08250, KMAKEL_01620

Subsystem: L-phenylalanine biosynthesis I